A KEGG organism pathway
Organism: Pseudoalteromonas sp. CF6-2 (Prokaryotes > Bacteria > other Gammaproteobacteria > Pseudoalteromonas)
Genes are placed on KEGG's reference pathway by orthology. The organism may not use every step.
Only part of this genome's gene assignments is listed here.

Reactions
* L-Aspartate => L-Asparagine. ATP + L-Aspartate + Ammonia <=> AMP + Diphosphate + L-Asparagine (R00483, EC 6.3.1.1). Catalysed by aspartate--ammonia ligase: asnA (L3Q70_02485).
* L-Asparagine => L-Aspartate. L-Asparagine + H2O <=> L-Aspartate + Ammonia (R00485, EC 3.5.1.1). Catalysed by L-asparaginase: ansA (L3Q70_08775).
* 3-Cyano-L-alanine => gamma-Glutamyl-beta-cyanoalanine. 3-Cyano-L-alanine + L-Glutamate <=> gamma-Glutamyl-beta-cyanoalanine + H2O (R03970, EC 2.3.2.2). Catalysed by gamma-glutamyltranspeptidase / glutathione hydrolase: ggt (L3Q70_05900), ggt (L3Q70_08475), ggt (L3Q70_17125).
* 3-Aminopropiononitrile => gamma-Glutamyl-beta-aminopropiononitrile. 3-Aminopropiononitrile + L-Glutamate <=> gamma-Glutamyl-beta-aminopropiononitrile + H2O (R03971, EC 2.3.2.2). Catalysed by gamma-glutamyltranspeptidase / glutathione hydrolase: ggt.
* Dhurrin => (S)-4-Hydroxymandelonitrile. Dhurrin + H2O <=> (S)-4-Hydroxymandelonitrile + beta-D-Glucose (R10035, EC 3.2.1.21). Catalysed by beta-glucosidase: L3Q70_03470, L3Q70_04755.
* Prunasin => Mandelonitrile. Prunasin + H2O <=> Mandelonitrile + D-Glucose (R02558, EC 3.2.1.21). Catalysed by beta-glucosidase: L3Q70_03470, L3Q70_04755.
* Amygdalin => Prunasin. Prunasin + D-Glucose <=> Amygdalin + H2O (R02985, EC 3.2.1.21). Catalysed by beta-glucosidase: L3Q70_03470, L3Q70_04755.
* Lotaustralin => (2R)-2-Hydroxy-2-methylbutanenitrile. Lotaustralin + H2O <=> (2R)-2-Hydroxy-2-methylbutanenitrile + beta-D-Glucose (R10039, EC 3.2.1.21). Catalysed by beta-glucosidase: L3Q70_03470, L3Q70_04755.
* Linamarin => Acetone cyanohydrin. Linamarin + H2O <=> Acetone cyanohydrin + beta-D-Glucose (R10040, EC 3.2.1.21). Catalysed by beta-glucosidase: L3Q70_03470, L3Q70_04755.

This pathway is Cyanoamino acid metabolism - Pseudoalteromonas sp. CF6-2.
KEGG pathway pscf00460
Class: Metabolism > Metabolism of other amino acids
